Arginine and proline metabolism in Limosilactobacillus reuteri
Subsystem of Lreu_LR6 (Lactobacillus_reuteri_MM41A_GEM), a genome-scale metabolic model of Limosilactobacillus reuteri. It holds 14 reactions and 23 genes.
The model file names no subsystems; reactions are grouped by the subsystem or pathway that their identifiers have in BiGG, VMH, KEGG or MetaCyc, so a group may be only a fragment of its pathway.

1. 4-aminobutyrate transaminase (ABTA), EC 2.6.1.19
   4-Aminobutanoate + 2-Oxoglutarate → L-Glutamate + Succinic semialdehyde  (cytosol)
   Genes: b2662_missing or DKZ32_08445
   Rhea 23352, 23353; KEGG R01648; MetaNetX MNXR95186

2. Acetylornithine transaminase (ACOTA), EC 2.6.1.11
   N2-Acetyl-L-ornithine + 2-Oxoglutarate ⇌ N-Acetyl-L-glutamate 5-semialdehyde + L-Glutamate  (cytosol)
   Genes: (b2662_missing or b1748_missing or b3359_missing or DKZ32_08445) or (DKZ32_05025 or DKZ32_04295)
   Rhea 18049, 18050; KEGG R02283; MetaNetX MNXR95388

3. Glutamate 5-kinase (GLU5K), EC 2.7.2.11
   ATP + L-Glutamate → ADP + L-Glutamate 5-phosphate  (cytosol)
   Genes: DKZ32_02110
   Rhea 14877, 14878; KEGG R00239; MetaNetX MNXR100277

4. Glutamate-5-semialdehyde dehydrogenase (G5SD), EC 1.2.1.41
   L-Glutamate 5-phosphate + H+ + NADPH → L-Glutamate 5-semialdehyde + NADP+ + Phosphate  (cytosol)
   Genes: DKZ32_02115
   Rhea 19541, 19542; KEGG R03313; MetaNetX MNXR99896

5. L-glutamate 5-semialdehyde dehydratase (spontaneous) (G5SADs)
   L-Glutamate 5-semialdehyde ⇌ 1-Pyrroline-5-carboxylate + H2O + H+  (cytosol)
   Rhea 28234, 28235; KEGG R03314; MetaNetX MNXR99897

6. Pyrroline-5-carboxylate reductase (P5CR), EC 1.5.1.2
   1-Pyrroline-5-carboxylate + 2 H+ + NADPH → NADP+ + L-Proline  (cytosol)
   Genes: DKZ32_02120
   Rhea 14109, 14110; KEGG R01251; MetaNetX MNXR102302

7. Ornithine transaminase (ORNTA), EC 2.6.1.13
   2-Oxoglutarate + L Ornithine ⇌ L-Glutamate 5-semialdehyde + L-Glutamate  (cytosol)
   Genes: DKZ32_08445

8. Succinate-semialdehyde dehydrogenase (NAD) (SSALx), EC 1.2.1.16, 1.2.1.24
   H2O + NAD+ + Succinic semialdehyde → 2 H+ + NADH + Succinate  (cytosol)
   Genes: DKZ32_04050
   Rhea 13217, 13218; KEGG R00713; MetaNetX MNXR104540

9. Succinate-semialdehyde dehydrogenase (NADP) (SSALy), EC 1.2.1.16, 1.2.1.79
   H2O + NADP+ + Succinic semialdehyde → 2 H+ + NADPH + Succinate  (cytosol)
   Genes: DKZ32_04050 or b2661_missing
   Rhea 13213, 13214; KEGG R00714; MetaNetX MNXR104541

10. arginine deiminase (ARGDI), EC 3.5.3.6
   L-Arginine + H2O → L-Citrulline + Ammonium  (cytosol)
   Genes: DKZ32_01175

11. Argininosuccinate synthase (ARGSS), EC 6.3.4.5
   L-Aspartate + ATP + L-Citrulline → AMP + N(omega)-(L-Arginino)succinate + H+ + Diphosphate  (cytosol)
   Genes: DKZ32_04945
   Rhea 10932, 10933; KEGG R01954; MetaNetX MNXR95949

12. Ornithine carbamoyltransferase (OCBT), EC 2.1.3.3
   Carbamoyl phosphate + L Ornithine ⇌ L-Citrulline + H+ + Phosphate  (cytosol)
   Genes: b4254_missing or DKZ32_02930
   Rhea 19513, 19514; KEGG R01398; MetaNetX MNXR102137

13. Carbamoyl-phosphate synthase (glutamine-hydrolysing) (CBPS), EC 6.3.5.5
   2 ATP + L-Glutamine + H2O + Bicarbonate → 2 ADP + Carbamoyl phosphate + L-Glutamate + 2 H+ + Phosphate  (cytosol)
   Genes: ((DKZ32_04735 and DKZ32_07455) or ((lp_2700_missing and DKZ32_04735) or (lp_0526_missing and lp_0527_missing))) or ((LAR_RS00435_missing and DKZ32_04735) or (DKZ32_07460 and DKZ32_07455))
   Rhea 18633, 18634; KEGG R00575; MetaNetX MNXR96485

14. Methylthioadenosine nucleosidase (MTAN), EC 3.2.2.16, 3.2.2.9
   5-Methylthioadenosine + H2O → 5-Methylthio-D-ribose + Adenine  (cytosol)
   Genes: DKZ32_00370
   Rhea 13617, 13618; KEGG R01401; MetaNetX MNXR101744

Genes: b2662_missing, DKZ32_08445, b1748_missing, b3359_missing, DKZ32_05025, DKZ32_04295, DKZ32_01175, DKZ32_04945, DKZ32_04735, DKZ32_07455, lp_2700_missing, lp_0526_missing, lp_0527_missing, LAR_RS00435_missing, DKZ32_07460, DKZ32_02115, DKZ32_02110, DKZ32_00370, b4254_missing, DKZ32_02930, DKZ32_02120, DKZ32_04050, b2661_missing